One subsystem of Path2Models BMID000000141320, a genome-scale metabolic model of Syntrophobotulus glycolicus (strain DSM 8271 / FlGlyR): 36 reactions and 46 genes.
The model assigns no subsystems; reactions are grouped by the KEGG pathway of their KEGG reaction, so a group may be only a fragment of its pathway. Arrows are two-way because the pipeline did not curate directions.

reaction | equation | compartment | EC | gene rule | PMID
D-fructose-1,6-bisphosphate D-glyceraldehyde-3-phosphate-lyase (glycerone-phosphate-forming) | D-fructofuranose 1,6-bisphosphate(4-) <-> D-glyceraldehyde 3-phosphate + glycerone phosphate | intracellular | 4.1.2.13 | Sgly_3294 or MetaCyc_GHJ4_3359_MONOMER | -
D-glyceraldehyde-3-phosphate:NAD+ oxidoreductase (phosphorylating) | H(+) + NADH(2-) + 3-phosphonato-D-glyceroyl phosphate(4-) <-> D-glyceraldehyde 3-phosphate + NAD(+) + phosphate | intracellular | 1.2.1.12, 1.2.1.13, 1.2.1.59 | Sgly_1778 or MetaCyc_GHJ4_1807_MONOMER | -
D-glyceraldehyde-3-phosphate aldose-ketose-isomerase | glycerone phosphate <-> D-glyceraldehyde 3-phosphate | intracellular | 5.3.1.1 | Sgly_3213 or MetaCyc_GHJ4_3277_MONOMER | -
D-glyceraldehyde-3-phosphate:NADP+ oxidoreductase (phosphorylating) | H(+) + 3-phosphonato-D-glyceroyl phosphate(4-) + NADPH <-> NADP(+) + D-glyceraldehyde 3-phosphate + phosphate | intracellular | 1.2.1.13, 1.2.1.59 | Sgly_1778 | -
Acetaldehyde:NADP+ oxidoreductase | H2O + NADP(+) + acetaldehyde <-> 2 H(+) + acetate + NADPH | intracellular | 1.2.1.3, 1.2.1.4, 1.2.1.5 | Sgly_1138 | -
Acetaldehyde:NAD+ oxidoreductase | H2O + acetaldehyde + NAD(+) <-> 2 H(+) + NADH(2-) + acetate | intracellular | 1.17.1.4, 1.2.1.18, 1.2.1.19, 1.2.1.21, 1.2.1.22, 1.2.1.24, 1.2.1.28, 1.2.1.3, 1.2.1.31, 1.2.1.32, 1.2.1.36, 1.2.1.39, 1.2.1.41, 1.2.1.46, 1.2.1.47, 1.2.1.48, 1.2.1.5, 1.2.1.69, 1.2.1.8, 1.5.1.12 | Sgly_1138 or MetaCyc_GHJ4_1163_MONOMER | -
Acetate:CoA ligase (AMP-forming) | diphosphate(3-) + AMP + acetyl-CoA(4-) <-> CoA + acetate + ATP | intracellular | 6.2.1.1 | Sgly_2201 or MetaCyc_GHJ4_2238_MONOMER | -
Acetate:CoA ligase (ADP-forming) | CoA + acetate + ATP <-> acetyl-CoA(4-) + ADP + phosphate | intracellular | 6.2.1.13 | Sgly_2201 | -
pyruvate:ferredoxin 2-oxidoreductase (CoA-acetylating) | H(+) + CO(2) + reduced ferredoxin + acetyl-CoA(4-) <-> CoA + oxidized ferredoxin + pyruvate | intracellular | 1.2.7.-, 1.2.7.1 | Sgly_2390 or Sgly_2533 or Sgly_0165 | -
ATP:pyruvate 2-O-phosphotransferase | pyruvate + ATP <-> H(+) + ADP + phosphoenolpyruvate | intracellular | 2.7.1.40 | Sgly_1777 or Sgly_0212 or MetaCyc_GHJ4_1806_MONOMER | -
2-phospho-D-glycerate hydro-lyase (phosphoenolpyruvate-forming) | H2O + phosphoenolpyruvate <-> 2-phospho-D-glycerate | intracellular | 4.2.1.11 | Sgly_3211 or MetaCyc_GHJ4_3275_MONOMER | -
2-Phospho-D-glycerate 2,3-phosphomutase | 3-phospho-D-glycerate <-> 2-phospho-D-glycerate | intracellular | 5.4.2.1, 5.4.2.4 | Sgly_2881 or Sgly_3093 or Sgly_3212 or MetaCyc_GHJ4_3157_MONOMER or MetaCyc_GHJ4_2944_MONOMER or MetaCyc_GHJ4_3276_MONOMER | -
ATP:oxaloacetate carboxy-lyase (transphosphorylating;phosphoenolpyruvate-forming) | CO(2) + ADP + phosphoenolpyruvate <-> ATP + oxaloacetate | intracellular | 4.1.1.49 | - | -
pyruvate:thiamin diphosphate acetaldehydetransferase (decarboxylating) | H(+) + H(+) + pyruvate + Thiamine diphosphate <-> CO(2) + 2-Hydroxyethyl-ThPP | intracellular | 1.2.4.1, 2.2.1.6, 4.1.1.1 | Sgly_2111 or Sgly_2112 or Sgly_2157 or Sgly_2158 | -
(S)-Lactate:NAD+ oxidoreductase | H(+) + NADH(2-) + pyruvate <-> (S)-lactate + NAD(+) | intracellular | 1.1.1.27 | - | -
ethanol:NAD+ oxidoreductase | H(+) + NADH(2-) + acetaldehyde <-> ethanol + NAD(+) | intracellular | 1.1.1.1, 1.1.1.6, 1.1.1.71, 1.1.1.78 | Sgly_1635 or Sgly_2728 | -
Ethanol:NADP+ oxidoreductase | H(+) + NADPH + acetaldehyde <-> ethanol + NADP(+) | intracellular | 1.1.1.1, 1.1.1.184, 1.1.1.191, 1.1.1.2, 1.1.1.21, 1.1.1.215, 1.1.1.263, 1.1.1.265, 1.1.1.283, 1.1.1.71, 1.1.1.72, 1.1.1.79, 1.1.1.91 | Sgly_1635 or Sgly_2728 or MetaCyc_GHJ4_3378_MONOMER | -
ethanol:cytochrome c oxidoreductase | 2 H(+) + 2 ferrocytochrome c + acetaldehyde <-> 2 ferricytochrome c + ethanol | intracellular | 1.1.2.8 | Sgly_1635 or Sgly_2728 | -
ethanol:cytochrome c oxidoreductase | 2 H(+) + 2 a reduced cytochrome cL + acetaldehyde <-> ethanol + 2 Cytochrome cL | intracellular | 1.1.2.7 | Sgly_1635 or Sgly_2728 | -
enzyme N6-(dihydrolipoyl)lysine:NAD+ oxidoreductase | H(+) + NADH(2-) + Enzyme N6-(lipoyl)lysine <-> dihydrolipoylprotein + NAD(+) | intracellular | 1.8.1.4 | Sgly_0139 | -
ATP:D-fructose-6-phosphate 1-phosphotransferase | H(+) + D-fructofuranose 1,6-bisphosphate(4-) + ADP <-> ATP + beta-D-fructofuranose 6-phosphate(2-) | intracellular | 2.7.1.11 | Sgly_0709 or Sgly_2073 or Sgly_3292 or MetaCyc_GHJ4_735_MONOMER or MetaCyc_GHJ4_2104_MONOMER | -
D-Fructose-1,6-bisphosphate 1-phosphohydrolase | H2O + D-fructofuranose 1,6-bisphosphate(4-) <-> beta-D-fructofuranose 6-phosphate(2-) + phosphate | intracellular | 3.1.3.11 | Sgly_3292 or Sgly_0709 or Sgly_2073 or MetaCyc_GHJ4_3357_MONOMER | -
alpha-D-Glucose 6-phosphate ketol-isomerase | beta-D-fructofuranose 6-phosphate(2-) <-> alpha-D-glucose 6-phosphate(2-) | intracellular | 5.3.1.9 | Sgly_2219 or MetaCyc_GHJ4_2256_MONOMER | -
alpha-D-Glucose 1-phosphate 1,6-phosphomutase | alpha-D-glucose 6-phosphate(2-) <-> alpha-D-glucose 1-phosphate(2-) | intracellular | 5.4.2.10, 5.4.2.2, 5.4.2.5, 5.4.2.6, 5.4.2.8 | Sgly_0866 or MetaCyc_GHJ4_2255_MONOMER | -
alpha-D-Glucose 6-phosphate ketol-isomerase | alpha-D-glucose 6-phosphate(2-) <-> beta-D-glucose 6-phosphate(2-) | intracellular | 5.1.3.15, 5.3.1.9 | Sgly_2219 | -
D-glucose-6-phosphate aldose-ketose-isomerase | beta-D-fructofuranose 6-phosphate(2-) <-> beta-D-glucose 6-phosphate(2-) | intracellular | 5.3.1.9 | Sgly_2219 or MetaCyc_GHJ4_2256_MONOMER | -
ATP:beta-D-glucose 6-phosphotransferase | H(+) + beta-D-glucose 6-phosphate(2-) + ADP <-> beta-D-glucose + ATP | intracellular | 2.7.1.1, 2.7.1.2 | Sgly_0721 or MetaCyc_GHJ4_747_MONOMER | -
Polyphosphate:D-glucose 6-phosphotransferase | beta-D-glucose + an oligophosphate <-> an oligophosphate + beta-D-glucose 6-phosphate(2-) | intracellular | 2.7.1.63 | Sgly_0721 | -
Polyphosphate:D-glucose 6-phosphotransferase | an oligophosphate + alpha-D-glucose <-> an oligophosphate + alpha-D-glucose 6-phosphate(2-) | intracellular | 2.7.1.63 | Sgly_0721 | -
ATP:alpha-D-glucose 6-phosphotransferase | H(+) + alpha-D-glucose 6-phosphate(2-) + ADP <-> ATP + alpha-D-glucose | intracellular | 2.7.1.1, 2.7.1.2 | Sgly_0721 | -
alpha-D-Glucose 6-phosphate phosphohydrolase | H2O + alpha-D-glucose 6-phosphate(2-) <-> phosphate + alpha-D-glucose | intracellular | 3.1.3.9 | Sgly_0721 | -
ADP:D-glucose 6-phosphotransferase | H(+) + AMP + alpha-D-glucose 6-phosphate(2-) <-> ADP + alpha-D-glucose | intracellular | 2.7.1.147 | Sgly_0721 | -
D-glucose 1-epimerase | beta-D-glucose <-> alpha-D-glucose | intracellular | 5.1.3.3 | - | -
ADP:D-glucose 6-phosphotransferase | H(+) + AMP + beta-D-glucose 6-phosphate(2-) <-> beta-D-glucose + ADP | intracellular | 2.7.1.147 | Sgly_0721 | -
ADP:D-fructose-6-phosphate 1-phosphotransferase | H(+) + AMP + D-fructofuranose 1,6-bisphosphate(4-) <-> ADP + beta-D-fructofuranose 6-phosphate(2-) | intracellular | 2.7.1.146 | Sgly_0709 or Sgly_2073 or Sgly_3292 | -
ATP:3-phospho-D-glycerate 1-phosphotransferase | 3-phosphonato-D-glyceroyl phosphate(4-) + ADP <-> 3-phospho-D-glycerate + ATP | intracellular | 2.7.2.3 | Sgly_3214 or MetaCyc_GHJ4_3278_MONOMER | -

Subsystem: Glycolysis / Gluconeogenesis